Cardiolipin Biosynthesis CL(10:0/17:0/18:0/25:0) (SMP0600270)

Organism: Rattus norvegicus
Category: Metabolite Pathway / Metabolic
Propagated by homology from SMP0178409

Description
Cardiolipin (CL) is an important component of the inner mitochondrial membrane where it constitutes about 20% of the total lipid composition. It is essential for the optimal function of numerous enzymes that are involved in mitochondrial energy metabolism (Wikipedia). Cardiolipin biosynthesis occurs mainly in the mitochondria, but there also exists an alternative synthesis route for CDP-diacylglycerol that takes place in the endoplasmic reticulum. This second route may supplement this pathway. All membrane-localized enzymes are coloured dark green in the image. First, dihydroxyacetone phosphate (or glycerone phosphate) from glycolysis is used by the cytosolic enzyme glycerol-3-phosphate dehydrogenase [NAD(+)] to synthesize sn-glycerol 3-phosphate. Second, the mitochondrial outer membrane enzyme glycerol-3-phosphate acyltransferase esterifies an acyl-group to the sn-1 position of sn-glycerol 3-phosphate to form 1-acyl-sn-glycerol 3-phosphate (lysophosphatidic acid or LPA). Third, the enzyme 1-acyl-sn-glycerol-3-phosphate acyltransferase converts LPA into phosphatidic acid (PA or 1,2-diacyl-sn-glycerol 3-phosphate) by esterifying an acyl-group to the sn-2 position of the glycerol backbone. PA is then transferred to the inner mitochondrial membrane to continue cardiolipin synthesis. Fourth, magnesium-dependent phosphatidate cytidylyltransferase catalyzes the conversion of PA into CDP-diacylglycerol. Fifth, CDP-diacylglycerol--glycerol-3-phosphate 3-phosphatidyltransferase synthesizes phosphatidylglycerophosphate (PGP). Sixth, phosphatidylglycerophosphatase and protein-tyrosine phosphatase dephosphorylates PGP to form phosphatidylglycerol (PG). Last, cardiolipin synthase catalyzes the synthesis of cardiolipin by transferring a phosphatidyl group from a second CDP-diacylglycerol to PG. It requires a divalent metal cation cofactor.

References
PMID 15057822, PMID 22673903, PMID 15489334, PMID 15632090